Pyruvate metabolism II: acetyl-CoA, acetogenesis from pyruvate in Salmonella enterica subsp. enterica serovar Typhimurium str. LT2
Subsystem of Salmonella_typhimurium_LT2_SEED_model (yw595/SEED), a genome-scale metabolic model of Salmonella enterica subsp. enterica serovar Typhimurium str. LT2. It holds 5 reactions and 5 genes.

- Acetyl-CoA + Dihydrolipoamide <-> CoA + S-Acetyldihydrolipoamide in the cytosol. acetyl-CoA:enzyme N6-(dihydrolipoyl)lysine S-acetyltransferase (EC 2.3.1.12), encoded by peg.151.
- Lipoamide + 2-Hydroxyethyl-ThPP <-> TPP + S-Acetyldihydrolipoamide in the cytosol. 2-(alpha-Hydroxyethyl)thiamine diphosphate:lipoamide (EC 1.2.4.1), encoded by peg.150.
- TPP + Acetaldehyde <-> 2-Hydroxyethyl-ThPP in the cytosol. rxn00544 (EC 4.1.1.1), encoded by peg.2327.
- H2O + NAD + Acetaldehyde -> NADH + Acetate + 2 H+ in the cytosol. Acetaldehyde:NAD+ oxidoreductase (EC 1.2.1.5), encoded by peg.3020.
- H2O + Acetylphosphate -> Phosphate + Acetate + 2 H+ in the cytosol. Acetyl phosphate phosphohydrolase (EC 3.6.1.7), encoded by peg.1050.

Genes: peg.150, peg.151, peg.3020, peg.2327, peg.1050